Pathway: Citrate cycle (TCA cycle) - Mycobacterium tuberculosis variant bovis BCG Pasteur 1173P2
KEGG pathway mbb00020
Organism: Mycobacterium tuberculosis variant bovis BCG Pasteur 1173P2 (Prokaryotes > Bacteria > Actinomycetota > Mycobacterium)
The steps and any description are KEGG's general ones. This genome's genes are matched to them by orthology.
Class: Metabolism > Carbohydrate metabolism

The citrate cycle (TCA cycle, Krebs cycle) is an important aerobic pathway for the final steps of the oxidation of carbohydrates and fatty acids. The cycle starts with acetyl-CoA, the activated form of acetate, derived from glycolysis and pyruvate oxidation for carbohydrates and from beta oxidation of fatty acids. The two-carbon acetyl group in acetyl-CoA is transferred to the four-carbon compound of oxaloacetate to form the six-carbon compound of citrate. In a series of reactions two carbons in citrate are oxidized to CO2 and the reaction pathway supplies NADH for use in the oxidative phosphorylation and other metabolic processes. The pathway also supplies important precursor metabolites including 2-oxoglutarate. At the end of the cycle the remaining four-carbon part is transformed back to oxaloacetate. According to the genome sequence data, many organisms seem to lack genes for the full cycle, but contain genes for specific segments.

Citrate cycle (TCA cycle, Krebs cycle) (module M00009, complete in this genome)
1) Acetyl-CoA + Oxaloacetate <=> Citrate. Citrate + CoA <=> Acetyl-CoA + H2O + Oxaloacetate (R00351, EC 2.3.3.1, 2.3.3.5). Catalysed by citrate synthase: citA (BCG_0941c), gltA2 (BCG_0948); 2-methylcitrate synthase: gltA1 (BCG_1192).
2) Citrate <=> Isocitrate. Citrate <=> cis-Aconitate + H2O (R01325, EC 4.2.1.3). Catalysed by aconitate hydratase A / 2-methylisocitrate dehydratase: acn (BCG_1537c). Then: Isocitrate <=> cis-Aconitate + H2O (R01900, EC 4.2.1.3). Catalysed by aconitate hydratase A / 2-methylisocitrate dehydratase: acn. Alternatively: Citrate <=> Isocitrate (R01324, EC 4.2.1.3). Catalysed by aconitate hydratase A / 2-methylisocitrate dehydratase: acn.
3) Isocitrate => 2-Oxoglutarate. Isocitrate + NADP+ <=> Oxalosuccinate + NADPH + H+ (R01899, EC 1.1.1.42). Catalysed by isocitrate dehydrogenase: icd2 (BCG_0097c), icd1 (BCG_3409c). Then: Oxalosuccinate <=> 2-Oxoglutarate + CO2 (R00268, EC 1.1.1.42). Catalysed by isocitrate dehydrogenase: icd2, icd1. Alternatively: Isocitrate + NADP+ <=> 2-Oxoglutarate + CO2 + NADPH + H+ (R00267, EC 1.1.1.42). Catalysed by isocitrate dehydrogenase: icd2, icd1.
4) 2-Oxoglutarate + Enzyme N6-(lipoyl)lysine => [Dihydrolipoyllysine-residue succinyltransferase] S-succinyldihydrolipoyllysine. 2-Oxoglutarate + Thiamin diphosphate <=> 3-Carboxy-1-hydroxypropyl-ThPP + CO2 (R00621, EC 1.2.4.2). Catalysed by multifunctional 2-oxoglutarate metabolism enzyme: kgd (BCG_1308c). Then: 3-Carboxy-1-hydroxypropyl-ThPP + Enzyme N6-(lipoyl)lysine <=> [Dihydrolipoyllysine-residue succinyltransferase] S-succinyldihydrolipoyllysine + Thiamin diphosphate (R03316, EC 1.2.4.2). Catalysed by multifunctional 2-oxoglutarate metabolism enzyme: kgd. Alternatively: 2-Oxoglutarate + Enzyme N6-(lipoyl)lysine <=> [Dihydrolipoyllysine-residue succinyltransferase] S-succinyldihydrolipoyllysine + CO2 (R01700, EC 1.2.4.2). Catalysed by multifunctional 2-oxoglutarate metabolism enzyme: kgd.
5) [Dihydrolipoyllysine-residue succinyltransferase] S-succinyldihydrolipoyllysine <=> Succinyl-CoA + Enzyme N6-(dihydrolipoyl)lysine. Succinyl-CoA + Enzyme N6-(dihydrolipoyl)lysine <=> CoA + [Dihydrolipoyllysine-residue succinyltransferase] S-succinyldihydrolipoyllysine (R02570, EC 2.3.1.61). Catalysed by multifunctional 2-oxoglutarate metabolism enzyme: kgd.
6) Enzyme N6-(dihydrolipoyl)lysine <=> Enzyme N6-(lipoyl)lysine. Enzyme N6-(dihydrolipoyl)lysine + NAD+ <=> Enzyme N6-(lipoyl)lysine + NADH + H+ (R07618, EC 1.8.1.4). Catalysed by dihydrolipoyl dehydrogenase: lpd (BCG_0502).
- Alternative to steps 4-5: 2-Oxoglutarate <=> Succinyl-CoA. 2 Reduced ferredoxin + Succinyl-CoA + CO2 + 2 H+ <=> 2 Oxidized ferredoxin + 2-Oxoglutarate + CoA (R01197, EC 1.2.7.11, 1.2.7.3). Catalysed by 2-oxoglutarate/2-oxoacid ferredoxin oxidoreductase subunit alpha: BCG_2475c; 2-oxoglutarate/2-oxoacid ferredoxin oxidoreductase subunit beta: BCG_2474c.
7) Succinyl-CoA <=> Succinate. ATP + Succinate + CoA <=> ADP + Orthophosphate + Succinyl-CoA (R00405, EC 6.2.1.5). Catalysed by succinyl-CoA synthetase alpha subunit: sucD (BCG_1006); succinyl-CoA synthetase beta subunit: sucC (BCG_1005).
8) Succinate <=> Fumarate. Quinone + Succinate <=> Hydroquinone + Fumarate (R02164, EC 1.3.5.1). Catalysed by succinate dehydrogenase flavoprotein subunit: BCG_0286c, sdhA (BCG_3384); succinate dehydrogenase iron-sulfur subunit: BCG_0285c, sdhB (BCG_3385); succinate dehydrogenase cytochrome b subunit: sdhC (BCG_3382); succinate dehydrogenase membrane anchor subunit: sdhD (BCG_3383); succinate dehydrogenase flavoprotein subunit: frdA (BCG_1604); succinate dehydrogenase iron-sulfur subunit: frdBC (BCG_1605); succinate dehydrogenase subunit D: frdD (BCG_1606).
9) Fumarate <=> (S)-Malate. (S)-Malate <=> Fumarate + H2O (R01082, EC 4.2.1.2). Catalysed by fumarate hydratase, class II: fum (BCG_1158c).
10) (S)-Malate => Oxaloacetate. (S)-Malate + NAD+ <=> Oxaloacetate + NADH + H+ (R00342, EC 1.1.1.37). Catalysed by malate dehydrogenase: mdh (BCG_1300). Alternatively: (S)-Malate + Quinone <=> Oxaloacetate + Hydroquinone (R00361, EC 1.1.5.4). Catalysed by malate dehydrogenase (quinone): mqo (BCG_2872c).

Pyruvate oxidation, pyruvate => acetyl-CoA (module M00307, complete in this genome)
1) Pyruvate + Thiamin diphosphate => 2-(alpha-Hydroxyethyl)thiamine diphosphate. Pyruvate + Thiamin diphosphate <=> 2-(alpha-Hydroxyethyl)thiamine diphosphate + CO2 (R00014, EC 1.2.4.1). Catalysed by pyruvate dehydrogenase E1 component: aceE (BCG_2258).
2) 2-(alpha-Hydroxyethyl)thiamine diphosphate + Enzyme N6-(lipoyl)lysine <=> [Dihydrolipoyllysine-residue acetyltransferase] S-acetyldihydrolipoyllysine + Thiamin diphosphate (R03270, EC 1.2.4.1). Catalysed by pyruvate dehydrogenase E1 component: aceE.
3) [Dihydrolipoyllysine-residue acetyltransferase] S-acetyldihydrolipoyllysine <=> Acetyl-CoA + Enzyme N6-(dihydrolipoyl)lysine. Acetyl-CoA + Enzyme N6-(dihydrolipoyl)lysine <=> CoA + [Dihydrolipoyllysine-residue acetyltransferase] S-acetyldihydrolipoyllysine (R02569, EC 2.3.1.12). Catalysed by pyruvate dehydrogenase E2 component (dihydrolipoyllysine-residue acetyltransferase): dlaT (BCG_2231).
- Alternative to steps 1-3: Pyruvate => Acetyl-CoA. Pyruvate + CoA + NAD+ <=> Acetyl-CoA + CO2 + NADH + H+ (R00209, EC 1.2.1.104). Catalysed by pyruvate dehydrogenase E1 component: aceE; dihydrolipoyl dehydrogenase: lpd; pyruvate dehydrogenase E2 component (dihydrolipoyllysine-residue acetyltransferase): dlaT. Alternatively: 2 Reduced ferredoxin + Acetyl-CoA + CO2 + 2 H+ <=> 2 Oxidized ferredoxin + Pyruvate + CoA (R01196, EC 1.2.7.11). Catalysed by 2-oxoglutarate/2-oxoacid ferredoxin oxidoreductase subunit alpha: BCG_2475c; 2-oxoglutarate/2-oxoacid ferredoxin oxidoreductase subunit beta: BCG_2474c.
4) Enzyme N6-(dihydrolipoyl)lysine <=> Enzyme N6-(lipoyl)lysine. Reaction R07618 (lpd), as in step 6 of module M00009.

Further reactions
- Oxaloacetate => Phosphoenolpyruvate. GTP + Oxaloacetate <=> GDP + Phosphoenolpyruvate + CO2 (R00431, EC 4.1.1.32). Catalysed by phosphoenolpyruvate carboxykinase (GTP): pckA (BCG_0248).
- Oxaloacetate => Phosphoenolpyruvate. ITP + Oxaloacetate <=> IDP + Phosphoenolpyruvate + CO2 (R00726, EC 4.1.1.32). Catalysed by phosphoenolpyruvate carboxykinase (GTP): pckA.
- Pyruvate => Oxaloacetate. ATP + Pyruvate + HCO3- <=> ADP + Orthophosphate + Oxaloacetate (R00344, EC 6.4.1.1). Catalysed by pyruvate carboxylase: pca (BCG_2988c).

Compounds on the reference map, across all species
Pyruvate; Acetyl-CoA; 2-Oxoglutarate; Oxaloacetate; Succinate; Thiamin diphosphate; Phosphoenolpyruvate; Succinyl-CoA; Fumarate; (S)-Malate; Citrate; Isocitrate; cis-Aconitate; 2-(alpha-Hydroxyethyl)thiamine diphosphate; Oxalosuccinate; 3-Carboxy-1-hydroxypropyl-ThPP; Enzyme N6-(lipoyl)lysine; Enzyme N6-(dihydrolipoyl)lysine; [Dihydrolipoyllysine-residue succinyltransferase] S-succinyldihydrolipoyllysine; [Dihydrolipoyllysine-residue acetyltransferase] S-acetyldihydrolipoyllysine

Modules complete in this genome
- Citrate cycle, first carbon oxidation, oxaloacetate => 2-oxoglutarate (M00010)
- Citrate cycle, second carbon oxidation, 2-oxoglutarate => oxaloacetate (M00011)
- Gluconeogenesis, oxaloacetate => fructose-6P (M00003)
- Citrate cycle (TCA cycle, Krebs cycle) (M00009)
- Pyruvate oxidation, pyruvate => acetyl-CoA (M00307)
- Methylcitrate cycle (M00982)

Related pathways
- Glycolysis / Gluconeogenesis; Ascorbate and aldarate metabolism; Fatty acid biosynthesis; Fatty acid degradation; Oxidative phosphorylation; Arginine biosynthesis; Alanine, aspartate and glutamate metabolism; Valine, leucine and isoleucine degradation; Tyrosine metabolism; D-Amino acid metabolism; Glyoxylate and dicarboxylate metabolism
